Quorum sensing - Francisella tularensis subsp. tularensis SCHU S4
KEGG pathway ftu02024
Organism: Francisella tularensis subsp. tularensis SCHU S4 (Prokaryotes > Bacteria > other Gammaproteobacteria > Francisella)
Projected from a reference pathway through KEGG orthologs, so not all of it need apply to this organism.
Class: Cellular Processes > Cellular community - prokaryotes

Quorum sensing (QS) is a regulatory system that allows bacteria to share information about cell density and adjust gene expression accordingly. All QS bacteria produce and release chemical signal molecules called autoinducers (AIs) that increase in concentration as a function of cell density. The most commonly studied AIs belong to one of the following three categories: acylated homoserine lactones, also referred to as AI-1, used by Gram-negative bacteria; peptide signals, used by Gram-positive bacteria; and AI-2, used by both Gram-negative and Gram-positive bacteria. QS can be divided into at least 4 steps: production of AIs by the bacterial cell; release of AIs, either actively or passively, into the surrounding environment; recognition of AIs by specific receptors; and leading to changes in gene regulation once they exceed a threshold concentration. The processes controlled by QS include virulence, competence, conjugation, antibiotic production, motility, sporulation, and biofilm formation.

[Interactions and regulation (reference wiring, genes placed by orthology)]
- qseC activates FTT_1557c [qseB] by phosphorylation.

[Genes]
- hfq (FTT_0630): host factor I for bacteriophage Q beta replication [K03666]
- trpE (FTT_1802c): anthranilate synthase subunit I [K01657; EC 4.1.3.27]
- trpG1 (FTT_0946): anthranilate synthase subunit II [K01658; EC 4.1.3.27]
- aroG (FTT_0963c): phospho-2-dehydro-3-deoxyheptonate aldolase [K01626; EC 2.5.1.54]
- qseC (FTT_0094c): sensor histidine kinase [K07645; EC 2.7.13.3]
- FTT_1557c: two-component response regulator [K07666]
- gad (FTT_1722c): glutamate decarboxylase [K01580; EC 4.1.1.15]
- FTT_0361c: amino acid transporter [K20265]
- gabP (FTT_1520c): glutamate/gamma-aminobutyrate anti-porter [K20265]
- FTT_0968c: amino acid antiporter [K20265]
- xasA (FTT_0480c): glutamate:gamma-aminobutyric acid antiporter family protein [K20265]
- fadD1 (FTT_1254): acyl-CoA synthetase [K01897; EC 6.2.1.3]
- fadD2 (FTT_1528): long chain fatty acid CoA ligase [K01897; EC 6.2.1.3]
- FTT_1001: regulatory protein [K09823]
- ribD (FTT_1671): riboflavin biosynthesis protein ribD [K11752; EC 3.5.4.26, 1.1.1.193]
- oppD (FTT_0125): oligopeptide ABC transporter ATP-binding protein [K15583]
- oppF (FTT_0126): oligopeptide ABC transporter ATP-binding protein [K10823]
- yidC (FTT_0233c): inner-membrane protein [K03217]
- secE (FTT_0138): preprotein translocase subunit SecE [K03073]
- secG (FTT_0081): preprotein translocase subunit SecG [K03075]
- secY (FTT_0345): preprotein translocase subunit SecY [K03076]
- yajC (FTT_1116c): preprotein translocase family protein [K03210]
- secA (FTT_0769): preprotein translocase subunit SecA [K03070; EC 7.4.2.8]
- ftsY (FTT_0120): signal recognition particle receptor FtsY [K03110]
- secB2 (FTT_1500): preprotein translocase subunit SecB [K03071]
- secB1 (FTT_1749): preprotein translocase subunit SecB [K03071]
- ffh (FTT_0964c): signal recognition particle protein, Ffh [K03106; EC 3.6.5.4]
- acpA (FTT_0221): acid phosphatase [K01114; EC 3.1.4.3]

[Compounds on the reference map, across all species]
Oxygen; Orthophosphate; Sulfate; Succinate semialdehyde; 4-Aminobutanoate; L-Noradrenaline; L-Adrenaline; L-Fucose; N-Butyryl-L-homoserine lactone; N-(3-Oxooctanoyl)homoserine lactone; N-Heptanoylhomoserine lactone; N-(3-Hydroxy-7-cis-tetradecenoyl)homoserine lactone; 2-Heptyl-3-hydroxy-quinolone; AI-2; 3',5'-Cyclic diGMP; CAI-1; N-Acyl-L-homoserine lactone; cis-11-Methyl-2-dodecenoic acid; 2-Heptyl-4(1H)-quinolone; N-(4-Coumaroyl)-L-homoserine lactone; (4S)-4-Hydroxy-5-phosphooxypentane-2,3-dione; N-(3-Hydroxybutanoyl)-L-homoserine lactone; N-Hexanoyl-L-homoserine lactone; N-(3-Oxohexanoyl)-L-homoserine lactone; N-Octanoyl-L-homoserine lactone; N-3-Hydroxyoctanoyl-L-homoserine lactone; N-3-Oxo-dodecanoyl-L-homoserine lactone; cis-2-Dodecenoic acid; AIP-1; CSP; CSP; Blp; SHP2; SHP3; cCF10; iCF10; cAD1; iAD1; ComX pheromone; PhrA pentapeptide; PhrC pentapeptide; PhrE pentapeptide; PhrF pentapeptide; PhrG pentapeptide; PhrH pentapeptide; PhrK pentapeptide; NprX peptide; PapR peptide; AIP-2; AIP-3; AIP-4; AgrD peptide; AgrD1 peptide; GBAP; R-THMF
